One subsystem of UTI89 (PaulineGHG/aucomana), a genome-scale metabolic model of an organism or community that the file does not name: 6 reactions and 1 gene.

reaction | equation | compartment | EC | gene rule | PMID
RXN-20021 | iron(III)-[diglucosyl-enterobactin] complex + H2O => iron(III)-[salmochelin S2] complex + H+ | cytosol | - | UTI89_C1120 | -
RXN-20010 | iron(III)-[salmochelin S2] complex + H2O + H+ => iron(III)-[salmochelin S1] complex + salmochelin SX | cytosol | - | UTI89_C1120 | -
RXN-20011 | iron(III)-[salmochelin S2] complex + H2O + H+ => iron(III)-[diglucosyl-(2,3-dihydroxybenzoylserine)2] complex + N-(2,3-dihydroxybenzoyl)-L-serine | cytosol | - | UTI89_C1120 | -
RXN-20012 | iron(III)-[diglucosyl-(2,3-dihydroxybenzoylserine)2] complex + H2O + H+ => iron(III)-[salmochelin SX] complex + salmochelin SX | cytosol | - | UTI89_C1120 | -
RXN-20022 | iron(III)-[monoglucosyl-enterobactin] complex + H2O => iron(III)-[monoglucosyl-(2,3-dihydroxybenzoylserine)3] complex + H+ | cytosol | - | UTI89_C1120 | -
RXN-20008 | iron(III)-[monoglucosyl-(2,3-dihydroxybenzoylserine)3] complex + H2O + H+ => iron(III)-[salmochelin S1] complex + N-(2,3-dihydroxybenzoyl)-L-serine | cytosol | - | UTI89_C1120 | -

Subsystem: salmochelin degradation